One subsystem of PlantCoreMetabolism v1.3.0 (Toepfer-Lab/cobramod), a genome-scale metabolic model of an organism or community that the file does not name: 3 reactions.

reaction | equation | compartment | EC | gene rule | PMID
HOMOCYSMETB12-RXN:5-methyltetrahydrofolate--homocysteine S-methyltransferase | HOMO-CYS + 5-METHYL-THF -> L-Methionine + Tetrahydrofolate | cytoplasm | 2.1.1.13 | - | -
CYSTATHIONINE-BETA-LYASE-RXN:Cystathionine β-lyase | L-CYSTATHIONINE + H2O -> NH3 + HOMO-CYS + Pyruvate | plastid | 4.4.1.8 | - | -
HOMOCYSMETB12-RXN:5-methyltetrahydrofolate--homocysteine S-methyltransferase | HOMO-CYS + 5-METHYL-THF -> Tetrahydrofolate + L-Methionine | plastid | 2.1.1.13 | - | -

Subsystem: methioninebiosynthesisI